Porphyrin and chlorophyll metabolism in Streptococcus pyogenes MGAS1882
Subsystem of Path2Models BMID000000142761, a genome-scale metabolic model of Streptococcus pyogenes MGAS1882. It holds 3 reactions and 2 genes.
The model assigns no subsystems; reactions are grouped by the KEGG pathway of their KEGG reaction, so a group may be only a fragment of its pathway. Arrows are two-way because the pipeline did not curate directions.

1. L-glutamate:tRNA(Glu) ligase (AMP-forming) (MNXR48752_i), EC 6.1.1.17, 6.1.1.24
   ATP + L-glutamate + tRNA(Glu) <-> diphosphate(3-) + AMP + L-glutamyl-tRNA(Glu)  (intracellular)
   Genes: MGAS1882_0230
   KEGG R05578

2. Coproporphyrinogen:oxygen oxidoreductase(decarboxylating) (MNXR1272_i), EC 1.3.3.3
   2 H(+) + dioxygen + coproporphyrinogen III(4-) <-> 2 CO(2) + 2 H2O + protoporphyrinogen(2-)  (intracellular)
   Genes: MGAS1882_0788
   KEGG R03220

3. coproporphyrinogen-III:S-adenosyl-L-methionine oxidoreductase(decarboxylating) (MNXR1273_i), EC 1.3.99.22
   2 CO(2) + 2 5'-deoxyadenosine + protoporphyrinogen(2-) + 2 L-methionine zwitterion <-> 2 S-adenosyl-L-methionine + coproporphyrinogen III(4-)  (intracellular)
   Genes: MGAS1882_0788
   KEGG R06895